AGORA2 Acinetobacter baumannii AB 2008 15 69: Pentose and glucuronate interconversions
Organism: Acinetobacter baumannii AB 2008 15 69
4 reactions and 7 genes.

reaction | equation | compartment | EC | gene rule | PMID
2,5-dioxopentanoate:NADP+ 5-oxidoreductase | 2,5-Dioxopentanoate + H2O + NADP+ <=> 2-Oxoglutarate + 2 H+ + NADPH | cytosol | 1.2.1.3, 1.2.1.26 | B754_RS0117900 or B754_RS0102825 or B754_RS0104705 or B754_RS0116905 | -
arabinose-5-phosphate isomerase | D-ribulose 5-phosphate(2-) <=> D-Arabinose 5-phosphate | cytosol | 5.3.1.13 | B754_RS0112045 | -
L-ribulose-5-phosphate 3-epimerase | L-Ribulose 5-phosphate <=> L-Xylulose 5-phosphate | cytosol | 5.1.3.22, 5.-.-.- | 1221258.3.3812_38.peg | -
D-Xylonate hydro-lyase | D-Xylonate => 2-Dehydro-3-deoxy-D-xylonate + H2O | cytosol | 4.2.1.82 | B754_RS0116900 | -